47839.7 (emmamglass/ProbioticsAndWomensHealth): Lysine biosynthesis
Organism: Mycobacterium triplex
11 reactions and 28 genes.
The model file names no subsystems; reactions are grouped by the subsystem or pathway that their identifiers have in BiGG, VMH, KEGG or MetaCyc, so a group may be only a fragment of its pathway.
Gene identifiers with a prefix, such as hdf:AArcSl_0423, appear to be sequence matches in KEGG and can belong to other species.

reaction | equation | compartment | EC | gene rule | PMID
rxn01973_c: N-Succinyl-LL-2,6-diaminoheptanedioate amidohydrolase | N-Succinyl-L-2,6-diaminopimelate + H2O <=> LL-2,6-Diaminopimelate + Succinate | cytosol | 3.5.1.18 | hdf:AArcSl_0423 or mfj:MFLOJ_48710 or srq:SR187_7985 | -
rxn27789_c: DAPE | LL-2,6-Diaminopimelate <=> meso-2,6-Diaminopimelate | cytosol | 5.1.1.7 | mfj:MFLOJ_14400 | -
rxn27788_c: DAP-decarboxylase | meso-2,6-Diaminopimelate + H+ => L-Lysine + CO2 | cytosol | 4.1.1.20 | alo:CRK58265 or mfj:MFLOJ_46770 or mfj:MFLOJ_49880 or caer:CSV91_01285 or mfj:MFLOJ_38450 or odi:ODI_R2449 | -
rxn00510_c: N6-(L-1,3-Dicarboxypropyl)-L-Lysine:Nad+ Oxidoreductase (L-Lysine-Forming) | Saccharopine + H2O + NAD <=> NADH + 2-Oxoglutarate + L-Lysine + H+ | cytosol | 1.5.1.7 | msm:MSMEG_4632 | -
rxn17384_c: 2-Aminoadipic Aminotransferase | L-2-Aminoadipate + 2-Oxoglutarate <=> 2-Oxoadipate + L-Glutamate | cytosol | 2.6.1.39 | sti:Sthe_2225 or otk:C6570_02750 or dai:Desaci_2415 or ctm:Cabther_A1999 or sgb:WQO_12230 or dfg:B0537_08985 | -
rxn03087_c: N-Succinyl-L-2,6-Diaminoheptanedioate:2-Oxoglutarate Amino-Transferase | 2-Oxoglutarate + N-Succinyl-L-2,6-diaminopimelate <=> L-Glutamate + N-Succinyl-L-2-amino-6-oxopimelate | cytosol | 2.6.1.17 | mfj:MFLOJ_09250 or mfj:MFLOJ_44160 or crd:CRES_0728 | -
rxn03031_c: Succinyl-Coa:2,3,4,5-Tetrahydropyridine-2,6-Dicarboxylate N-Succinyltransferase | tetrahydrodipicolinate + H2O + Succinyl-CoA <=> N-Succinyl-L-2-amino-6-oxopimelate + CoA | cytosol | 2.3.1.117 | mfj:MFLOJ_48690 | -
rxn02011_c: Udp-N-Acetylmuramoyl-L-Alanyl-D-Glutamate:(L)-Meso-2,6-Diaminoheptanedioate Gamma-Ligase (Adp-Forming) | ATP + meso-2,6-Diaminopimelate + UDP-N-acetylmuramoyl-L-alanyl-D-glutamate => UDP-N-acetylmuramoyl-L-alanyl-D-gamma-glutamyl-meso-2-6-diaminopimelate + ADP + Phosphate + H+ | cytosol | 6.3.2.13 | mfj:MFLOJ_01630 | -
rxn13914_c: UDP-N-acetylmuramoyl-L-alanyl-D-glutamyl-meso-2,6-diaminopimeloyl-D-alanyl-D-alanine synthetase | Ala-Ala + UDP-N-acetylmuramoyl-L-alanyl-D-gamma-glutamyl-meso-2-6-diaminopimelate + ATP <=> UDP-N-acetylmuramoyl-L-alanyl-D-glutamyl-6-carboxy-L-lysyl-D-alanyl- D-alanine + ADP + Phosphate + H+ | cytosol | 6.3.2.10, 6.3.2.15 | kim:G3T16_04170 or hmo:HM1_1592 or mfj:MFLOJ_01640 or halk:CUU95_12670 | -
rxn27816_c: (S)-2,3,4,5-tetrahydropyridine-2,6-dicarboxylate:NAD(P)+ oxidoreductase | NAD + tetrahydrodipicolinate <=> Dihydrodipicolinate + NADH + H+ | cytosol | 1.3.1.26 | mfj:MFLOJ_15030 or mfj:MFLOJ_15020 | -
rxn27815_c: (S)-2,3,4,5-tetrahydropyridine-2,6-dicarboxylate:NAD(P)+ oxidoreductase | NADP + tetrahydrodipicolinate <=> NADPH + H+ + Dihydrodipicolinate | cytosol | 1.3.1.26 | mfj:MFLOJ_15030 or mfj:MFLOJ_15020 | -